One subsystem of AGORA2 Helicobacter pylori HLJHP253, a genome-scale metabolic model of Helicobacter pylori HLJHP253, version 2.01: 7 reactions and 6 genes.
Reactions are grouped by the subsystem they have in other AGORA2 strains.

reaction | equation | compartment | EC | gene rule | PMID
ATP:2-deoxy-5-hydroxymethylcytidine-5-diphosphate phosphotransferase | 2-Deoxy-5-hydroxymethylcytidine-5-diphosphate + ATP <-> 2-Deoxy-5-hydroxymethylcytidine-5-triphosphate + ADP | cytoplasm | - | ndk [WP_000813730.1] | -
Cytidine Deaminase | Cytidine + H2O + H+ -> Ammonium + Uridine | cytoplasm | 3.5.4.5 | B444_RS0102800 | -
Deoxycytidine Deaminase | Deoxycytidine + H2O + H+ -> Deoxyuridine + Ammonium | cytoplasm | 3.5.4.5 | B444_RS0102800 | -
DUTP Diphosphatase | dUTP + H2O -> dUMP + H+ + Diphosphate | cytoplasm | 3.6.1.-, 3.6.1.23, 3.6.1.9 | WP_017283606.1 or B444_RS0101380 | -
5-Nucleotidase (dUMP) | dUMP + H2O -> Deoxyuridine + phosphate | cytoplasm | 3.1.3.5, 3.1.3.89 | B444_RS0101060 | -
5, 6-Dihydrouracil:NAD+ Oxidoreductase | 5,6-dihydrouracil + NAD+ -> H+ + NADH + uracil | cytoplasm | 1.3.1.1 | WP_017284242.1 | -
5, 6-Dihydrothymine:NAD+ Oxidoreductase | H+ + NADH + Thymine -> 5,6-dihydrothymine + NAD+ | cytoplasm | 1.3.1.1 | WP_017284242.1 | -

Genes: ndk, B444_RS0102800, WP_017283606.1, B444_RS0101380, B444_RS0101060, WP_017284242.1

Subsystem: Pyrimidine catabolism